Path2Models BMID000000141122: Taurine and hypotaurine metabolism
Organism: Brucella canis HSK A52141
5 reactions and 12 genes.
The model assigns no subsystems; reactions are grouped by the KEGG pathway of their KEGG reaction, so a group may be only a fragment of its pathway. Arrows are two-way because the pipeline did not curate directions.

reaction | equation | compartment | EC | gene rule | PMID
L-glutamate:NAD+ oxidoreductase (deaminating) | H2O + NAD(+) + L-glutamate <=> H(+) + NADH(2-) + NH4(+) + 2-oxoglutarate | intracellular | 1.4.1.2, 1.4.1.3, 1.4.1.4 | BCA52141_I2290 or BCA52141_I1324 or BCA52141_I1235 or BCA52141_I2793 or BCA52141_II1158 or BCA52141_II1160 or MetaCyc_GJV1_1434_MONOMER | -
3-Sulfo-L-alanine carboxy-lyase (taurine-forming) | H(+) + L-cysteate(1-) <=> CO(2) + taurine | intracellular | 4.1.1.-, 4.1.1.15, 4.1.1.29 | BCA52141_II0716 or BCA52141_II0717 | -
3-Sulfino-L-alanine carboxy-lyase | H(+) + 3-sulfino-L-alanine <=> CO(2) + hypotaurine zwitterion | intracellular | 4.1.1.15, 4.1.1.29 | BCA52141_II0716 or BCA52141_II0717 | -
ATP:acetate phosphotransferase | acetyl phosphate(2-) + ADP <=> acetate + ATP | intracellular | 2.7.2.1, 2.7.2.15 | BCA52141_II0656 or MetaCyc_GJV1_2592_MONOMER | -
acetyl-CoA:phosphate acetyltransferase | CoA + acetyl phosphate(2-) <=> acetyl-CoA(4-) + phosphate | intracellular | 2.3.1.8 | MetaCyc_GJV1_69_MONOMER | -